One subsystem of output_orthofinder_from_LF82 (PaulineGHG/aucomana), a genome-scale metabolic model of an organism or community that the file does not name: 4 reactions and 4 genes.

- H+ + ATP + α-D-glucopyranose 1-phosphate -> ADP-α-D-glucose + diphosphate in the cytosol. glucose-1-phosphate adenylyltransferase, encoded by UTI89_C3939.
- ADP-α-D-glucose + a (1→4)-α-D-glucan <-> ADP + a (1→4)-α-D-glucan in the cytosol. glycogen synthase, encoded by UTI89_C3938.
- a (1→4)-α-D-glucan -> a glycogen in the cytosol. 1,4-alpha-glucan-branching enzyme, encoded by UTI89_C3941.
- α-D-glucopyranose 1-phosphate <-> D-glucopyranose 6-phosphate in the cytosol. Phosphoglucomutase, encoded by UTI89_C0693.

Subsystem: glycogen biosynthesis I (from ADP-D-Glucose)